# Cardiolipin Biosynthesis CL(18:1(9Z)/18:2(9Z,12Z)/18:0/22:6(4Z,7Z,10Z,13Z,16Z,19Z)) (SMP0214823)

Organism: Homo sapiens
Category: Metabolite Pathway / Metabolic

## Reactions among these elements
1. Dihydroxyacetone phosphate + NADH => Glycerol 3-phosphate + NAD; catalysed by Glycerol-3-phosphate dehydrogenase [NAD(+)], cytoplasmic (GPD1)
2. Oleoyl-CoA + Glycerol 3-phosphate => Coenzyme A + LysoPA(18:1(9Z)/0:0); catalysed by Glycerol-3-phosphate acyltransferase (GPAM), glycerol-3-phosphate acyltransferase
3. LysoPA(18:1(9Z)/0:0) + Linoleoyl-CoA => PA(18:1(9Z)/18:2(9Z,12Z)) + Coenzyme A; catalysed by 1-Acyl-sn-glycerol-3-phosphate acyltransferase epsilon (AGPAT5)
4. Cytidine triphosphate + PA(18:1(9Z)/18:2(9Z,12Z)) => Pyrophosphate + CDP-DG(18:1(9Z)/18:2(9Z,12Z)); catalysed by Phosphatidate cytidylyltransferase 2 (CDS2)
5. CDP-DG(18:1(9Z)/18:2(9Z,12Z)) + Glycerol 3-phosphate => PGP(18:1(9Z)/18:2(9Z,12Z)) + Cytidine monophosphate; catalysed by CDP-diacylglycerol--glycerol-3-phosphate 3-phosphatidyltransferase, mitochondrial (PGS1)

## Proteins
Glycerol-3-phosphate dehydrogenase [NAD(+)], cytoplasmic (GPD1, P21695); 1-Acyl-sn-glycerol-3-phosphate acyltransferase epsilon (AGPAT5, Q9NUQ2); Phosphatidate cytidylyltransferase 2 (CDS2, O95674); CDP-diacylglycerol--glycerol-3-phosphate 3-phosphatidyltransferase, mitochondrial (PGS1, Q32NB8); Phosphatidylglycerophosphatase and protein-tyrosine phosphatase 1 (PTPMT1, Q8WUK0); Cardiolipin synthase (CRLS1, Q9UJA2); Glycerol-3-phosphate acyltransferase

## Genes in the diagram
GPAM

## Metabolites
CDP-DG(18:0/22:6(4Z,7Z,10Z,13Z,16Z,19Z)); CDP-DG(18:1(9Z)/18:2(9Z,12Z)); Coenzyme A; Cytidine monophosphate; Cytidine triphosphate; Dihydroxyacetone phosphate; Glycerol 3-phosphate; Hydrogen Ion; Linoleoyl-CoA; LysoPA(18:1(9Z)/0:0); NAD; NADH; Oleoyl-CoA; PA(18:1(9Z)/18:2(9Z,12Z)); PG(16:0/16:0); PGP(18:1(9Z)/18:2(9Z,12Z)); Phosphate; Pyrophosphate; Water

## Summary
Cardiolipin (CL) is an important component of the inner mitochondrial membrane where it constitutes about 20% of the total lipid composition. It is essential for the optimal function of numerous enzymes that are involved in mitochondrial energy metabolism (Wikipedia). Cardiolipin biosynthesis occurs mainly in the mitochondria, but there also exists an alternative synthesis route for CDP-diacylglycerol that takes place in the endoplasmic reticulum. This second route may supplement this pathway. All membrane-localized enzymes are coloured dark green in the image. First, dihydroxyacetone phosphate (or glycerone phosphate) from glycolysis is used by the cytosolic enzyme glycerol-3-phosphate dehydrogenase [NAD(+)] to synthesize sn-glycerol 3-phosphate. Second, the mitochondrial outer membrane enzyme glycerol-3-phosphate acyltransferase esterifies an acyl-group to the sn-1 position of sn-glycerol 3-phosphate to form 1-acyl-sn-glycerol 3-phosphate (lysophosphatidic acid or LPA). Third, the enzyme 1-acyl-sn-glycerol-3-phosphate acyltransferase converts LPA into phosphatidic acid (PA or 1,2-diacyl-sn-glycerol 3-phosphate) by esterifying an acyl-group to the sn-2 position of the glycerol backbone. PA is then transferred to the inner mitochondrial membrane to continue cardiolipin synthesis. Fourth, magnesium-dependent phosphatidate cytidylyltransferase catalyzes the conversion of PA into CDP-diacylglycerol. Fifth, CDP-diacylglycerol--glycerol-3-phosphate 3-phosphatidyltransferase synthesizes phosphatidylglycerophosphate (PGP). Sixth, phosphatidylglycerophosphatase and protein-tyrosine phosphatase dephosphorylates PGP to form phosphatidylglycerol (PG). Last, cardiolipin synthase catalyzes the synthesis of cardiolipin by transferring a phosphatidyl group from a second CDP-diacylglycerol to PG. It requires a divalent metal cation cofactor.

## References
PMID 16678169, PMID 21173190, PMID 22409430, PMID 16460752, PMID 24549054, PMID 7772607, PMID 14702039, PMID 17974005